# Nucleotide metabolism - Treponema pallidum subsp. pallidum Mexico A
KEGG pathway tpo01232
Organism: Treponema pallidum subsp. pallidum Mexico A (Prokaryotes > Bacteria > Spirochaetota > Treponema)
Projected from a reference pathway through KEGG orthologs, so not all of it need apply to this organism.
Class: Pathway map

[Deoxyribonucleotide biosynthesis, ADP/GDP/CDP/UDP => dATP/dGTP/dCTP/dUTP (module M00053, complete in this genome)]
1. ADP => dADP. dADP + Thioredoxin disulfide + H2O <=> Thioredoxin + ADP (R02017, EC 1.17.4.1). Catalysed by ribonucleoside-diphosphate reductase alpha chain: nrdA (TPAMA_1008); ribonucleoside-diphosphate reductase beta chain: nrdB (TPAMA_0053).
2. dADP <=> dATP. ATP + dADP <=> ADP + dATP (R01137, EC 2.7.4.6). Catalysed by nucleoside-diphosphate kinase: ndk (TPAMA_1010).
3. New starting compound: GDP => dGDP. dGDP + Thioredoxin disulfide + H2O <=> GDP + Thioredoxin (R02019, EC 1.17.4.1). Catalysed by ribonucleoside-diphosphate reductase alpha chain: nrdA; ribonucleoside-diphosphate reductase beta chain: nrdB.
4. dGDP <=> dGTP. ATP + dGDP <=> ADP + dGTP (R01857, EC 2.7.4.6). Catalysed by nucleoside-diphosphate kinase: ndk.
5. New starting compound: CDP => dCDP. dCDP + Thioredoxin disulfide + H2O <=> Thioredoxin + CDP (R02024, EC 1.17.4.1). Catalysed by ribonucleoside-diphosphate reductase alpha chain: nrdA; ribonucleoside-diphosphate reductase beta chain: nrdB.
6. dCDP <=> dCTP. ATP + dCDP <=> ADP + dCTP (R02326, EC 2.7.4.6). Catalysed by nucleoside-diphosphate kinase: ndk.
7. New starting compound: UDP <=> dUDP. dUDP + Thioredoxin disulfide + H2O <=> Thioredoxin + UDP (R02018, EC 1.17.4.1). Catalysed by ribonucleoside-diphosphate reductase alpha chain: nrdA; ribonucleoside-diphosphate reductase beta chain: nrdB.
8. dUDP <=> dUTP. ATP + dUDP <=> ADP + dUTP (R02331, EC 2.7.4.6). Catalysed by nucleoside-diphosphate kinase: ndk.

[Pyrimidine deoxyribonucleotide biosynthesis, UDP => dTTP (module M00938, complete in this genome)]
1. UDP <=> dUDP. Reaction R02018 (nrdA, nrdB), as in step 7 of module M00053.
2. dUDP <=> dUTP. Reaction R02331 (ndk), as in step 8 of module M00053.
3. dUTP => dUMP. dUTP + H2O <=> dUMP + Diphosphate (R02100, EC 3.6.1.23). Catalysed by dUTP diphosphatase: dut (TPAMA_0885).
4. dUMP => dTMP. 5,10-Methylenetetrahydrofolate + dUMP + NADPH + H+ <=> Tetrahydrofolate + dTMP + NADP+ (R06613, EC 2.1.1.148). Catalysed by thymidylate synthase (FAD): thyX (TPAMA_1007).
5. dTMP => dTDP. ATP + dTMP <=> ADP + dTDP (R02094, EC 2.7.4.9). Catalysed by dTMP kinase: tmk (TPAMA_0354).
6. dTDP <=> dTTP. ATP + dTDP <=> ADP + dTTP (R02093, EC 2.7.4.6). Catalysed by nucleoside-diphosphate kinase: ndk.

[Pyrimidine ribonucleotide biosynthesis, UMP => UDP/UTP,CDP/CTP (module M00052, complete in this genome)]
1. UMP <=> UDP. ATP + UMP <=> ADP + UDP (R00158, EC 2.7.4.22). Catalysed by uridylate kinase: pyrH (TPAMA_0099).
2. UDP <=> UTP. ATP + UDP <=> ADP + UTP (R00156, EC 2.7.4.6). Catalysed by nucleoside-diphosphate kinase: ndk.
3. UTP => CTP. ATP + UTP + Ammonia <=> ADP + Orthophosphate + CTP (R00571, EC 6.3.4.2). Catalysed by CTP synthase: pyrG (TPAMA_0305). Alternatively: ATP + UTP + L-Glutamine + H2O <=> ADP + Orthophosphate + CTP + L-Glutamate (R00573, EC 6.3.4.2). Catalysed by CTP synthase: pyrG.
4. CTP <=> CDP. ATP + CDP <=> ADP + CTP (R00570, EC 2.7.4.6). Catalysed by nucleoside-diphosphate kinase: ndk.

[Adenine ribonucleotide biosynthesis, IMP => ADP,ATP (module M00049, partly present)]
1. IMP => N6-(1,2-Dicarboxyethyl)-AMP. Reaction R01135. No gene is listed for this step.
2. N6-(1,2-Dicarboxyethyl)-AMP => AMP. Reaction R01083. No gene is listed for this step.
3. AMP <=> ADP. ATP + AMP <=> 2 ADP (R00127, EC 2.7.4.3). Catalysed by adenylate kinase: adk (TPAMA_0595).
4. ADP <=> ATP. ATP + NDP <=> ADP + Nucleoside triphosphate (R00331, EC 2.7.4.6). Catalysed by nucleoside-diphosphate kinase: ndk.

[Guanine ribonucleotide degradation, GMP => Urate (module M00959, partly present)]
1. GMP => Guanosine. GMP + H2O <=> Guanosine + Orthophosphate (R01227, EC 3.1.3.5). Catalysed by 5'/3'-nucleotidase: surE (TPAMA_0419); 5'-nucleotidase / UDP-sugar diphosphatase: ushA (TPAMA_0104).
2. Guanosine <=> Guanine. Guanosine + Orthophosphate <=> Guanine + alpha-D-Ribose 1-phosphate (R02147, EC 2.4.2.1). Catalysed by purine-nucleoside phosphorylase: deoD (TPAMA_0734).
3. Guanine => Xanthine. Reaction R01676. No gene is listed for this step.
4. Xanthine => Urate. Xanthine + NAD+ + H2O <=> Urate + NADH + H+ (R02103, EC 1.17.1.4). Catalysed by xanthine dehydrogenase large subunit: coxL (TPAMA_0079).

[Further reactions]
- IMP => Inosine. IMP + H2O <=> Inosine + Orthophosphate (R01126, EC 3.1.3.5). Catalysed by 5'/3'-nucleotidase: surE; 5'-nucleotidase / UDP-sugar diphosphatase: ushA.
- AMP => Adenosine. AMP + H2O <=> Adenosine + Orthophosphate (R00183, EC 3.1.3.5). Catalysed by 5'/3'-nucleotidase: surE; 5'-nucleotidase / UDP-sugar diphosphatase: ushA.
- Inosine <=> Hypoxanthine. Inosine + Orthophosphate <=> Hypoxanthine + alpha-D-Ribose 1-phosphate (R01863, EC 2.4.2.1). Catalysed by purine-nucleoside phosphorylase: deoD.
- Hypoxanthine => Xanthine. Hypoxanthine + NAD+ + H2O <=> Xanthine + NADH + H+ (R01768, EC 1.17.1.4). Catalysed by xanthine dehydrogenase large subunit: coxL.
- GDP <=> GTP. ATP + GDP <=> ADP + GTP (R00330, EC 2.7.4.6). Catalysed by nucleoside-diphosphate kinase: ndk.
- Adenine <=> AMP. AMP + Diphosphate <=> Adenine + 5-Phospho-alpha-D-ribose 1-diphosphate (R00190, EC 2.4.2.7). Catalysed by adenine phosphoribosyltransferase: apt (TPAMA_1039).
- dGMP => Deoxyguanosine. dGMP + H2O <=> Deoxyguanosine + Orthophosphate (R01968, EC 3.1.3.5). Catalysed by 5'/3'-nucleotidase: surE; 5'-nucleotidase / UDP-sugar diphosphatase: ushA.
- Deoxyguanosine <=> Guanine. Deoxyguanosine + Orthophosphate <=> Guanine + 2-Deoxy-D-ribose 1-phosphate (R01969, EC 2.4.2.1). Catalysed by purine-nucleoside phosphorylase: deoD.
- Uracil => UMP. UMP + Diphosphate <=> Uracil + 5-Phospho-alpha-D-ribose 1-diphosphate (R00966, EC 2.4.2.9). Catalysed by uracil phosphoribosyltransferase: upp (TPAMA_0448).
- UMP => Uridine. UMP + H2O <=> Uridine + Orthophosphate (R00963, EC 3.1.3.5). Catalysed by 5'/3'-nucleotidase: surE; 5'-nucleotidase / UDP-sugar diphosphatase: ushA.
- Uridine => UMP. ATP + Uridine <=> ADP + UMP (R00964, EC 2.7.1.48). Catalysed by uridine kinase: TPAMA_0667.
- Uridine => UMP. GTP + Uridine <=> GDP + UMP (R00968, EC 2.7.1.48). Catalysed by uridine kinase: TPAMA_0667.
- Uridine <=> Uracil. Uridine + Orthophosphate <=> Uracil + alpha-D-Ribose 1-phosphate (R01876, EC 2.4.2.3). Catalysed by uridine phosphorylase: udp (TPAMA_1027).
- CMP => Cytidine. CMP + H2O <=> Cytidine + Orthophosphate (R00511, EC 3.1.3.5). Catalysed by 5'/3'-nucleotidase: surE; 5'-nucleotidase / UDP-sugar diphosphatase: ushA.
- Cytidine => CMP. ATP + Cytidine <=> ADP + CMP (R00513, EC 2.7.1.48). Catalysed by uridine kinase: TPAMA_0667.
- CMP <=> CDP. ATP + CMP <=> ADP + CDP (R00512, EC 2.7.4.25). Catalysed by CMP/dCMP kinase: cmk (TPAMA_0342).
- Cytidine => CMP. GTP + Cytidine <=> GDP + CMP (R00517, EC 2.7.1.48). Catalysed by uridine kinase: TPAMA_0667.
- dCMP => dUMP. dCMP + H2O <=> dUMP + Ammonia (R01663, EC 3.5.4.12). Catalysed by dCMP deaminase: dctD (TPAMA_0274).
- dUMP => dUDP. ATP + dUMP <=> ADP + dUDP (R02098, EC 2.7.4.9). Catalysed by dTMP kinase: tmk.
- dUMP => Deoxyuridine. dUMP + H2O <=> Deoxyuridine + Orthophosphate (R02102, EC 3.1.3.5). Catalysed by 5'/3'-nucleotidase: surE; 5'-nucleotidase / UDP-sugar diphosphatase: ushA.
- dCMP => Deoxycytidine. dCMP + H2O <=> Deoxycytidine + Orthophosphate (R01664, EC 3.1.3.5). Catalysed by 5'/3'-nucleotidase: surE; 5'-nucleotidase / UDP-sugar diphosphatase: ushA.
- dCMP <=> dCDP. ATP + dCMP <=> ADP + dCDP (R01665, EC 2.7.4.25). Catalysed by CMP/dCMP kinase: cmk.
- dTMP => Thymidine. dTMP + H2O <=> Thymidine + Orthophosphate (R01569, EC 3.1.3.5). Catalysed by 5'/3'-nucleotidase: surE; 5'-nucleotidase / UDP-sugar diphosphatase: ushA.
- Adenosine <=> Adenine. Adenosine + Orthophosphate <=> Adenine + alpha-D-Ribose 1-phosphate (R01561, EC 2.4.2.1). Catalysed by purine-nucleoside phosphorylase: deoD.
- Xanthosine 5'-phosphate => Xanthosine. Xanthosine 5'-phosphate + H2O <=> Xanthosine + Orthophosphate (R02719, EC 3.1.3.5). Catalysed by 5'/3'-nucleotidase: surE; 5'-nucleotidase / UDP-sugar diphosphatase: ushA.
- Xanthosine <=> Xanthine. Xanthosine + Orthophosphate <=> Xanthine + alpha-D-Ribose 1-phosphate (R02297, EC 2.4.2.1). Catalysed by purine-nucleoside phosphorylase: deoD.
- XTP => Xanthosine 5'-phosphate. XTP + H2O <=> Xanthosine 5'-phosphate + Diphosphate (R02720, EC 3.6.1.66). Catalysed by XTP/dITP diphosphohydrolase: TPAMA_0438.
- dIDP <=> dITP. ATP + dIDP <=> ADP + dITP (R03530, EC 2.7.4.6). Catalysed by nucleoside-diphosphate kinase: ndk.
- dITP => 2'-Deoxyinosine 5'-phosphate. dITP + H2O <=> 2'-Deoxyinosine 5'-phosphate + Diphosphate (R03531, EC 3.6.1.66). Catalysed by XTP/dITP diphosphohydrolase: TPAMA_0438.
- 2'-Deoxyinosine 5'-phosphate => Deoxyinosine. 2'-Deoxyinosine 5'-phosphate + H2O <=> Deoxyinosine + Orthophosphate (R12958, EC 3.1.3.5). Catalysed by 5'/3'-nucleotidase: surE; 5'-nucleotidase / UDP-sugar diphosphatase: ushA.
- Deoxyinosine <=> Hypoxanthine. Deoxyinosine + Orthophosphate <=> Hypoxanthine + 2-Deoxy-D-ribose 1-phosphate (R02748, EC 2.4.2.1). Catalysed by purine-nucleoside phosphorylase: deoD.
- IDP <=> ITP. ATP + IDP <=> ADP + ITP (R00722, EC 2.7.4.6). Catalysed by nucleoside-diphosphate kinase: ndk.
- dAMP <=> dADP. ATP + dAMP <=> ADP + dADP (R01547, EC 2.7.4.3). Catalysed by adenylate kinase: adk.
- dAMP => Deoxyadenosine. dAMP + H2O <=> Deoxyadenosine + Orthophosphate (R02088, EC 3.1.3.5). Catalysed by 5'/3'-nucleotidase: surE; 5'-nucleotidase / UDP-sugar diphosphatase: ushA.
- Deoxyadenosine <=> Adenine. Deoxyadenosine + Orthophosphate <=> Adenine + 2-Deoxy-D-ribose 1-phosphate (R02557, EC 2.4.2.1). Catalysed by purine-nucleoside phosphorylase: deoD.

[Modules complete in this genome]
- Pyrimidine ribonucleotide biosynthesis, UMP => UDP/UTP,CDP/CTP (M00052)
- Deoxyribonucleotide biosynthesis, ADP/GDP/CDP/UDP => dATP/dGTP/dCTP/dUTP (M00053)
- Pyrimidine deoxyribonucleotide biosynthesis, UDP => dTTP (M00938)
